Azoarcus_sp._EbN1_SEED_model (yw595/SEED): Reactions with no subsystem (part 1 of 3)
Organism: Aromatoleum aromaticum EbN1
528 reactions and 291 genes.

1. L-methionine S-oxide transport via ABC system
   H2O [cytosol] + ATP [cytosol] + L-Methionine S-oxide [extracellular] -> ADP [cytosol] + Phosphate [cytosol] + H+ [cytosol] + L-Methionine S-oxide [cytosol]
   Genes: peg.3742

2. L-methionine:oxidized-thioredoxin S-oxidoreductase, EC 1.8.4.13
   H2O + L-Methionine + trdox <-> L-Methionine S-oxide + trdrd  (cytosol)
   Genes: (peg.1298) or (peg.1944)

3. hydrogen peroxide reductase (thioredoxin), EC 1.11.1.-
   H2O2 + trdrd -> 2 H2O + trdox  (cytosol)
   Genes: (peg.1814) or (peg.2578) or (peg.359)

4. Ribonucleotide reductase: ADP, EC 1.17.4.1
   ADP + trdrd -> H2O + dADP + trdox  (cytosol)
   Genes: GAPFILLING

5. guanylate kinase (GMP:dATP), EC 2.7.4.8
   dATP + GMP <-> GDP + dADP  (cytosol)
   Genes: peg.1941

6. ATP:nucleoside-diphosphate phosphatransferase, EC 2.7.4.6
   ATP + dADP <-> ADP + dATP  (cytosol)
   Genes: peg.1992

7. Biomass
   34.7965 H2O + 40.1701 ATP + 0.00427866 NAD + 0.00427866 NADP + 0.00427866 CoA + 0.00427866 FAD + 0.00427866 Pyridoxal phosphate + 0.00427866 S-Adenosyl-L-methionine + 0.256013 L-Glutamate + 0.00427866 Heme + 0.00427866 Mn2+ + 0.595803 Glycine + 0.00427866 Zn2+ + 0.500058 L-Alanine + 0.209101 GTP + 0.333546 L-Lysine + 0.234679 L-Aspartate + 0.00427866 GSH + 0.00427866 Sulfate + 0.288275 L-Arginine + 0.129877 CTP + 0.256013 L-Glutamine + 0.209702 L-Serine + 0.00427866 TPP + 0.00427866 Cu2+ + 0.149341 L-Methionine + 0.140267 UTP + 0.00427866 Ca2+ + 0.0551573 L-Tryptophan + 0.180562 L-Phenylalanine + 0.134251 L-Tyrosine + 0.0889802 L-Cysteine + 0.00427866 Tetrahydrofolate + 0.00427866 Cl- + 0.438657 L-Leucine + 0.00829293 dATP + 0.00427866 Putrescine + 0.0926226 L-Histidine + 0.215426 L-Proline + 0.234679 L-Asparagine + 0.00427866 Co2+ + 0.411598 L-Valine + 0.246647 L-Threonine + 0.00427866 Calomide + 0.00427866 10-Formyltetrahydrofolate + 0.00427866 K+ + 0.00427866 Riboflavin + 0.0151982 dGTP + 0.00427866 Mg_Mg + 0.00427866 Spermidine + 0.282551 L-Isoleucine + 0.00427866 5-Methyltetrahydrofolate + 0.0151982 dCTP + 0.00829293 TTP + 0.0290879 Bactoprenyl diphosphate + 0.00427866 Fe2+ + 0.00427866 fe3 + 0.00427866 ACP + 0.0290879 core oligosaccharide lipid A + 0.010648 phosphatidylethanolamine dioctadecanoyl + 0.010648 Phosphatidylglycerol dioctadecanoyl + 0.00427866 Ubiquinone-8 + 0.0290879 Peptidoglycan polymer (n subunits) + 0.010648 Diisoheptadecanoylphosphatidylethanolamine + 0.010648 Dianteisoheptadecanoylphosphatidylethanolamine + 0.010648 Diisoheptadecanoylphosphatidylglycerol + 0.010648 Dianteisoheptadecanoylphosphatidylglycerol + 0.010648 Stearoylcardiolipin (B. subtilis) + 0.010648 Isoheptadecanoylcardiolipin (B. subtilis) + 0.010648 Anteisoheptadecanoylcardiolipin (B. subtilis) + Protein biosynthesis + DNA replication + RNA transcription -> 40 ADP + 39.9957 Phosphate + 0.602401 PPi + 40 H+ + 0.00427866 Dimethylbenzimidazole + 0.00427866 Cobinamide + Biomass + 0.00427866 apo-ACP + 0.0290879 Peptidoglycan polymer (n-1 subunits)  (cytosol)
   Genes: UNIVERSAL

8. [Acyl-carrier-protein] 4'-pantetheine-phosphohydrolase, EC 3.1.4.14
   H2O + ACP <-> Phosphopantetheine + apo-ACP  (cytosol)
   Genes: GAPFILLING

9. Peptidoglycan subunit synthesis
   Undecaprenyl-diphospho-N-acetylmuramoyl--N-acetylglucosamine-L-ala-D-glu-meso-2-6-diaminopimeloyl-D-ala-D-ala + Peptidoglycan polymer (n-1 subunits) <-> Bactoprenyl diphosphate + Peptidoglycan polymer (n subunits)  (cytosol)
   Genes: peg.1628

10. Ribonucleotide reductase: GDP, EC 1.17.4.1
   GDP + trdrd -> H2O + dGDP + trdox  (cytosol)
   Genes: GAPFILLING

11. ATP:nucleoside-diphosphate phosphatransferase, EC 2.7.4.6
   ATP + dGDP <-> ADP + dGTP  (cytosol)
   Genes: peg.1992

12. Ribonucleotide reductase: CTP, EC 1.17.4.2
   CTP + trdrd -> H2O + dCTP + trdox  (cytosol)
   Genes: GAPFILLING

13. succinate dehyrdogenase
   FADH2 + Ubiquinone-8 -> FAD + Ubiquinol-8  (cytosol)
   Genes: (peg.2486 and peg.2487 and peg.2488) or (peg.3840 and peg.3841 and peg.3842 and peg.3843)

14. (S)-Hydroxyhexanoyl-CoA hydro-lyase, EC 4.2.1.17
   (S)-Hydroxyhexanoyl-CoA <-> H2O + (2E)-Hexenoyl-CoA  (cytosol)
   Genes: (peg.1019 and peg.1020) or (peg.1601) or (peg.1765 and peg.1767) or (peg.1770) or (peg.2100) or (peg.3012) or (peg.3027) or (peg.3204 and peg.3205) or (peg.337) or (peg.3739) or (peg.4567)

15. acyl-CoA dehydrogenase (hexanoyl-CoA), EC 1.3.99.3
   NADH + H+ + (2E)-Hexenoyl-CoA -> NAD + Hexanoyl-CoA  (cytosol)
   Genes: (peg.1772) or (peg.2370) or (peg.3213) or (peg.3227) or (peg.4408) or (peg.902)

16. NADPH:NAD+ oxidoreductase (B-specific), EC 1.6.1.2
   NAD + NADPH <-> NADH + NADP  (cytosol)
   Genes: peg.2447 and peg.2448 and peg.2454

17. FACOAL170(ISO), EC 6.2.1.3
   ATP + CoA + H+ + fa11 -> PPi + AMP + fa11coa  (cytosol)
   Genes: (peg.1194) or (peg.2534) or (peg.2582) or (peg.2730) or (peg.3573) or (peg.4588)

18. isoheptadecanoyl-glycerol-3-phosphate O-acyltransferase, EC 2.3.1.15
   Glycerol-3-phosphate + fa11coa -> CoA + 1-isoheptadecanoyl-sn-glycerol 3-phosphate  (cytosol)
   Genes: peg.2777 and peg.3106

19. isoheptadecanoyl-1-acylglycerol-3-phosphate O-acyltransferase, EC 2.3.1.51
   fa11coa + 1-isoheptadecanoyl-sn-glycerol 3-phosphate -> CoA + 1,2-diisoheptadecanoyl-sn-glycerol 3-phosphate  (cytosol)
   Genes: INITIALGAPFILLING

20. isoheptadecanoyl-phosphatidate cytidylyltransferase, EC 2.7.7.41
   CTP + 1,2-diisoheptadecanoyl-sn-glycerol 3-phosphate <-> PPi + CDP-1,2-diisoheptadecanoylglycerol  (cytosol)
   Genes: peg.3423

21. isoheptadecanoyl-CDPdiacylglycerol-serine O-phosphatidyltransferase, EC 2.7.8.8
   L-Serine + CDP-1,2-diisoheptadecanoylglycerol -> CMP + H+ + Diisoheptadecanoylphosphatidylserine  (cytosol)
   Genes: peg.4063

22. isoheptadecanoyl-phosphatidylserine decarboxylase, EC 4.1.1.65
   2 H+ + Diisoheptadecanoylphosphatidylserine <-> CO2 + Diisoheptadecanoylphosphatidylethanolamine  (cytosol)
   Genes: peg.4062

23. isoheptadecanoyl-CDPdiacylglycerol:sn-glycerol-3-phosphate 3-phosphatidyltransferase, EC 2.7.8.5
   Glycerol-3-phosphate + CDP-1,2-diisoheptadecanoylglycerol <-> CMP + Diisoheptadecanoylphosphatidylglycerophosphate  (cytosol)
   Genes: INITIALGAPFILLING

24. isoheptadecanoyl-Phosphatidylglycerophosphate phosphohydrolase, EC 3.1.3.27
   H2O + Diisoheptadecanoylphosphatidylglycerophosphate -> Phosphate + H+ + Diisoheptadecanoylphosphatidylglycerol  (cytosol)
   Genes: (peg.1793) or (peg.4365)

25. isoheptadecanoyl-cardiolipin synthase
   2 Diisoheptadecanoylphosphatidylglycerol <-> Glycerol + Isoheptadecanoylcardiolipin (B. subtilis)  (cytosol)
   Genes: peg.834

26. Glycerophosphodiester phosphodiesterase (Glycerophosphoglycerol), EC 3.1.4.46
   H2O + Glycerophosphoglycerol <-> Glycerol-3-phosphate + Glycerol  (cytosol)
   Genes: peg.2453

27. glycerol-3-phosphate acyltransferase (C14:1), EC 2.3.1.15
   Glycerol-3-phosphate + Tetradecenoyl-ACP -> ACP + 1-tetradec-7-enoyl-sn-glycerol 3-phosphate  (cytosol)
   Genes: peg.2777 and peg.3106

28. 2-methylpropionyl-CoA:[acyl-carrier-protein] transferase, EC 2.3.1.0
   Isobutyryl-CoA + ACP <-> CoA + isobutyryl-ACP  (cytosol)
   Genes: peg.3108

29. 2-methylpropionyl-ACP:malonyl-[acyl-carrier-protein] C-acyltransferase (decarboxylating), EC 2.3.1.0
   H+ + Malonyl-acyl-carrierprotein- + isobutyryl-ACP -> CO2 + ACP + 4-methyl-3-oxo-pentanoyl-ACP  (cytosol)
   Genes: peg.3107 and peg.3111

30. 2-methylbutanoyl-CoA:[acyl-carrier-protein] transferase, EC 2.3.1.0
   2-Methylbutyryl-CoA + ACP <-> CoA + 2-methylbutyryl-ACP  (cytosol)
   Genes: peg.3108

31. 4-methyl-3-oxo-hexanoyl-ACP:malonyl-[acyl-carrier-protein] C-acyltransferase (decarboxylating), EC 2.3.1.0
   H+ + Malonyl-acyl-carrierprotein- + 2-methylbutyryl-ACP -> CO2 + ACP + 4-methyl-3-oxo-hexanoyl-ACP  (cytosol)
   Genes: peg.3107 and peg.3111

32. 3-methylbutanoyl-CoA:[acyl-carrier-protein] transferase, EC 2.3.1.0
   Isovaleryl-CoA + ACP <-> CoA + isovaleryl-ACP  (cytosol)
   Genes: peg.3108

33. 3-methylbutanoyl-ACP:malonyl-[acyl-carrier-protein] C-acyltransferase (decarboxylating), EC 2.3.1.0
   H+ + Malonyl-acyl-carrierprotein- + isovaleryl-ACP -> CO2 + ACP + 5-methyl-3-oxo-hexanoyl-ACP  (cytosol)
   Genes: peg.3107 and peg.3111

34. 14-methyl-pentadecanoyl-ACP:[acyl-carrier-protein] transferase, EC 2.3.1.0
   CoA + 14-methyl-pentadecanoyl-ACP <-> fa6coa + ACP  (cytosol)
   Genes: peg.3108

35. isohexadecanoyl-glycerol-3-phosphate O-acyltransferase, EC 2.3.1.15
   Glycerol-3-phosphate + fa6coa -> CoA + 1-isohexadecanoyl-sn-glycerol 3-phosphate  (cytosol)
   Genes: peg.2777 and peg.3106

36. 12-methyl-tridecanoyl-ACP:[acyl-carrier-protein] transferase, EC 2.3.1.0
   CoA + 12-methyl-tridecanoyl-ACP <-> fa1coa + ACP  (cytosol)
   Genes: peg.3108

37. isotetradecanoyl-glycerol-3-phosphate O-acyltransferase, EC 2.3.1.15
   Glycerol-3-phosphate + fa1coa -> CoA + 1-isotetradecanoyl-sn-glycerol 3-phosphate  (cytosol)
   Genes: peg.2777 and peg.3106

38. tetradecanoyl-ACP:[acyl-carrier-protein] transferase, EC 2.3.1.1
   CoA + Myristoyl-ACP <-> Myristoyl-CoA + ACP  (cytosol)
   Genes: peg.3108

39. myristoyl-glycerol-3-phosphate O-acyltransferase, EC 2.3.1.15
   Glycerol-3-phosphate + Myristoyl-CoA -> CoA + 1-tetradecanoyl-sn-glycerol 3-phosphate  (cytosol)
   Genes: peg.2777 and peg.3106

40. Phospholipase A2 (phosphatidate, n-C14:0) (periplasm), EC 3.1.1.4
   H2O + 1,2-ditetradecanoyl-sn-glycerol 3-phosphate <-> H+ + Myristic acid + 1-tetradecanoyl-sn-glycerol 3-phosphate  (cytosol)
   Genes: peg.2790

41. Phospholipase A2 (phosphatidylethanolamine, n-C14:0) (periplasm), EC 3.1.1.4
   H2O + phosphatidylethanolamine ditetradecanoyl <-> H+ + Myristic acid + 1-Acyl-sn-glycero-3-phosphoethanolamine tetradecanoyl  (cytosol)
   Genes: peg.2790

42. Phospholipase A1 (phosphatidate, n-C14:0) (periplasm), EC 3.1.1.32
   H2O + 1,2-ditetradecanoyl-sn-glycerol 3-phosphate <-> H+ + Myristic acid + 2-tetradecanoyl-sn-glycerol 3-phosphate  (cytosol)
   Genes: peg.2790

43. Phospholipase A2 (phosphatidylglycerol, n-C14:0) (periplasm), EC 3.1.1.4
   H2O + Phosphatidylglycerol ditetradecanoyl <-> H+ + Myristic acid + 1-Acyl-sn-glycero-3-phosphoglycerol tetradecanoyl  (cytosol)
   Genes: peg.2790

44. Phospholipase A1 (phosphatidylethanolamine, n-C14:0) (periplasm), EC 3.1.1.32
   H2O + phosphatidylethanolamine ditetradecanoyl <-> H+ + Myristic acid + 2-Acyl-sn-glycero-3-phosphoethanolamine tetradecanoyl  (cytosol)
   Genes: peg.2790

45. Phospholipase A1 (phosphatidylglycerol, n-C14:0) (periplasm), EC 3.1.1.32
   H2O + Phosphatidylglycerol ditetradecanoyl <-> H+ + Myristic acid + 2-Acyl-sn-glycero-3-phosphoglycerol tetradecanoyl  (cytosol)
   Genes: peg.2790

46. Tetradecanoate transport via proton symport
   H+ [extracellular] + Myristic acid [extracellular] <-> H+ [cytosol] + Myristic acid [cytosol]
   Genes: peg.1768

47. fatty-acid--CoA ligase (tetradecanoate), EC 6.2.1.3
   ATP + CoA + H+ + Myristic acid -> PPi + AMP + Myristoyl-CoA  (cytosol)
   Genes: (peg.1194) or (peg.2534) or (peg.2582) or (peg.2730) or (peg.3573) or (peg.4588)

48. hexadecanoyl-ACP:[acyl-carrier-protein] transferase, EC 2.3.1.2
   CoA + hexadecanoyl-acp <-> Palmitoyl-CoA + ACP  (cytosol)
   Genes: peg.3108

49. palmitoyl-glycerol-3-phosphate O-acyltransferase, EC 2.3.1.15
   Glycerol-3-phosphate + Palmitoyl-CoA -> CoA + 1-hexadecanoyl-sn-glycerol 3-phosphate  (cytosol)
   Genes: peg.2777 and peg.3106

50. Phospholipase A2 (phosphatidate, n-C16:0) (periplasm), EC 3.1.1.4
   H2O + 1,2-dihexadecanoyl-sn-glycerol 3-phosphate <-> H+ + Palmitate + 1-hexadecanoyl-sn-glycerol 3-phosphate  (cytosol)
   Genes: peg.2790

51. Hexadecanoate transport via proton symport
   H+ [extracellular] + Palmitate [extracellular] <-> H+ [cytosol] + Palmitate [cytosol]
   Genes: peg.1768

52. Phospholipase A1 (phosphatidylethanolamine, n-C16:0) (periplasm), EC 3.1.1.32
   H2O + phosphatidylethanolamine dihexadecanoyl <-> H+ + Palmitate + 2-Acyl-sn-glycero-3-phosphoethanolamine (n-C16:0)  (cytosol)
   Genes: peg.2790

53. Phospholipase A1 (phosphatidylglycerol, n-C16:0) (periplasm), EC 3.1.1.32
   H2O + Phosphatidylglycerol dihexadecanoyl <-> H+ + Palmitate + 2-Acyl-sn-glycero-3-phosphoglycerol hexadecanoyl  (cytosol)
   Genes: peg.2790

54. Phospholipase A1 (phosphatidate, n-C16:0) (periplasm), EC 3.1.1.32
   H2O + 1,2-dihexadecanoyl-sn-glycerol 3-phosphate <-> H+ + Palmitate + 2-hexadecanoyl-sn-glycerol 3-phosphate  (cytosol)
   Genes: peg.2790

55. Phospholipase A2 (phosphatidylglycerol, n-C16:0) (periplasm), EC 3.1.1.4
   H2O + Phosphatidylglycerol dihexadecanoyl <-> H+ + Palmitate + 1-Acyl-sn-glycero-3-phosphoglycerol hexadecanoyl  (cytosol)
   Genes: peg.2790

56. Phospholipase A2 (phosphatidylethanolamine, n-C16:0) (periplasm), EC 3.1.1.4
   H2O + phosphatidylethanolamine dihexadecanoyl <-> H+ + Palmitate + 1-Acyl-sn-glycero-3-phosphoethanolamine hexadecanoyl  (cytosol)
   Genes: peg.2790

57. 13-methyl-tetra-decanoyl-ACP:[acyl-carrier-protein] transferase, EC 2.3.1.0
   CoA + 13-methyl-tetra-decanoyl-ACP <-> fa3coa + ACP  (cytosol)
   Genes: peg.3108

58. isopentadecanoyl-glycerol-3-phosphate O-acyltransferase, EC 2.3.1.15
   Glycerol-3-phosphate + fa3coa -> CoA + 1-isopentadecanoyl-sn-glycerol 3-phosphate  (cytosol)
   Genes: peg.2777 and peg.3106

59. 14-methyl-hexa-decanoyl-ACP:[acyl-carrier-protein] transferase, EC 2.3.1.0
   CoA + 14-methyl-hexa-decanoyl-ACP <-> fa12coa + ACP  (cytosol)
   Genes: peg.3108

60. anteisoheptadecanoyl-glycerol-3-phosphate O-acyltransferase, EC 2.3.1.15
   Glycerol-3-phosphate + fa12coa -> CoA + 1-anteisoheptadecanoyl-sn-glycerol 3-phosphate  (cytosol)
   Genes: peg.2777 and peg.3106

61. anteisoheptadecanoyl-1-acylglycerol-3-phosphate O-acyltransferase, EC 2.3.1.51
   fa12coa + 1-anteisoheptadecanoyl-sn-glycerol 3-phosphate -> CoA + 1,2-dianteisoheptadecanoyl-sn-glycerol 3-phosphate  (cytosol)
   Genes: INITIALGAPFILLING

62. anteisoheptadecanoyl-Diacylglycerol kinase, EC 2.7.1.107
   ATP + 1,2-Dianteisoheptadecanoyl-sn-glycerol <-> ADP + 1,2-dianteisoheptadecanoyl-sn-glycerol 3-phosphate  (cytosol)
   Genes: (peg.2121) or (peg.3182) or (peg.867)

63. anteisoheptadecanoyl-phosphatidate cytidylyltransferase, EC 2.7.7.41
   CTP + 1,2-dianteisoheptadecanoyl-sn-glycerol 3-phosphate <-> PPi + CDP-1,2-dianteisoheptadecanoylglycerol  (cytosol)
   Genes: peg.3423

64. anteisoheptadecanoyl-CDPdiacylglycerol-serine O-phosphatidyltransferase, EC 2.7.8.8
   L-Serine + CDP-1,2-dianteisoheptadecanoylglycerol -> CMP + H+ + Dianteisoheptadecanoylphosphatidylserine  (cytosol)
   Genes: peg.4063

65. anteisoheptadecanoyl-phosphatidylserine decarboxylase, EC 4.1.1.65
   2 H+ + Dianteisoheptadecanoylphosphatidylserine <-> CO2 + Dianteisoheptadecanoylphosphatidylethanolamine  (cytosol)
   Genes: peg.4062

66. anteisoheptadecanoyl-CDPdiacylglycerol:sn-glycerol-3-phosphate 3-phosphatidyltransferase, EC 2.7.8.5
   Glycerol-3-phosphate + CDP-1,2-dianteisoheptadecanoylglycerol <-> CMP + Dianteisoheptadecanoylphosphatidylglycerophosphate  (cytosol)
   Genes: INITIALGAPFILLING

67. anteisoheptadecanoyl-Phosphatidylglycerophosphate phosphohydrolase, EC 3.1.3.27
   H2O + Dianteisoheptadecanoylphosphatidylglycerophosphate -> Phosphate + H+ + Dianteisoheptadecanoylphosphatidylglycerol  (cytosol)
   Genes: (peg.1793) or (peg.4365)

68. anteisoheptadecanoyl-cardiolipin synthase
   2 Dianteisoheptadecanoylphosphatidylglycerol <-> Glycerol + Anteisoheptadecanoylcardiolipin (B. subtilis)  (cytosol)
   Genes: peg.834

69. isohexadecanoyl-cardiolipin synthase
   2 Diisohexadecanoylphosphatidylglycerol <-> Glycerol + Isohexadecanoylcardiolipin (B. subtilis)  (cytosol)
   Genes: peg.834

70. anteisopentadecanoyl-cardiolipin synthase
   2 Dianteisopentadecanoylphosphatidylglycerol <-> Glycerol + Anteisopentadecanoylcardiolipin (B. subtilis)  (cytosol)
   Genes: peg.834

71. isopentadecanoyl-cardiolipin synthase
   2 Diisopentadecanoylphosphatidylglycerol <-> Glycerol + Isopentadecanoylcardiolipin (B. subtilis)  (cytosol)
   Genes: peg.834

72. stearoyl-cardiolipin synthase
   2 Phosphatidylglycerol dioctadecanoyl <-> Glycerol + Stearoylcardiolipin (B. subtilis)  (cytosol)
   Genes: peg.834

73. isotetradecanoyl-cardiolipin synthase
   2 Diisotetradecanoylphosphatidylglycerol <-> Glycerol + Isotetradecanoylcardiolipin (B. subtilis)  (cytosol)
   Genes: peg.834

74. myristoyl-cardiolipin synthase
   2 Phosphatidylglycerol ditetradecanoyl <-> Glycerol + Myristoylcardiolipin (B. subtilis)  (cytosol)
   Genes: peg.834

75. palmitoyl-cardiolipin synthase
   2 Phosphatidylglycerol dihexadecanoyl <-> Glycerol + Palmitoylcardiolipin (B. subtilis)  (cytosol)
   Genes: peg.834

76. 12-methyl-tetra-decanoyl-ACP:[acyl-carrier-protein] transferase, EC 2.3.1.0
   CoA + 12-methyl-tetra-decanoyl-ACP <-> fa4coa + ACP  (cytosol)
   Genes: peg.3108

77. anteisopentadecanoyl-glycerol-3-phosphate O-acyltransferase, EC 2.3.1.15
   Glycerol-3-phosphate + fa4coa -> CoA + 1-anteisopentadecanoyl-sn-glycerol 3-phosphate  (cytosol)
   Genes: peg.2777 and peg.3106

78. 15-methyl-hexa-decanoyl-ACP:[acyl-carrier-protein] transferase, EC 2.3.1.0
   CoA + 15-methyl-hexa-decanoyl-ACP <-> fa11coa + ACP  (cytosol)
   Genes: peg.3108

79. stearyl-ACP:[acyl-carrier-protein] transferase, EC 2.3.1.3
   CoA + Octodecanoyl-ACP <-> strcoa + ACP  (cytosol)
   Genes: peg.3108

80. stearoyl-glycerol-3-phosphate O-acyltransferase, EC 2.3.1.15
   Glycerol-3-phosphate + strcoa -> CoA + 1-octadecanoyl-sn-glycerol 3-phosphate  (cytosol)
   Genes: peg.2777 and peg.3106

81. Phospholipase A2 (phosphatidate, n-C18:0) (periplasm), EC 3.1.1.4
   H2O + 1,2-dioctadecanoyl-sn-glycerol 3-phosphate <-> H+ + ocdca + 1-octadecanoyl-sn-glycerol 3-phosphate  (cytosol)
   Genes: peg.2790

82. Octadecanoate transport via proton symport
   H+ [extracellular] + ocdca [extracellular] <-> H+ [cytosol] + ocdca [cytosol]
   Genes: peg.1768

83. Phospholipase A2 (phosphatidylglycerol, n-C18:0) (periplasm), EC 3.1.1.4
   H2O + Phosphatidylglycerol dioctadecanoyl <-> H+ + ocdca + 1-Acyl-sn-glycero-3-phosphoglycerol octadecanoyl  (cytosol)
   Genes: peg.2790

84. fatty-acid--CoA ligase (octadecanoate), EC 6.2.1.3
   ATP + CoA + H+ + ocdca -> PPi + AMP + strcoa  (cytosol)
   Genes: (peg.1194) or (peg.2534) or (peg.2582) or (peg.2730) or (peg.3573) or (peg.4588)

85. Phospholipase A1 (phosphatidate, n-C18:0) (periplasm), EC 3.1.1.32
   H2O + 1,2-dioctadecanoyl-sn-glycerol 3-phosphate <-> H+ + ocdca + 2-octadecanoyl-sn-glycerol 3-phosphate  (cytosol)
   Genes: peg.2790

86. Phospholipase A1 (phosphatidylglycerol, n-C18:0) (periplasm), EC 3.1.1.32
   H2O + Phosphatidylglycerol dioctadecanoyl <-> H+ + ocdca + 2-Acyl-sn-glycero-3-phosphoglycerol octadecanoyl  (cytosol)
   Genes: peg.2790

87. Phospholipase A1 (phosphatidylethanolamine, n-C18:0) (periplasm), EC 3.1.1.32
   H2O + phosphatidylethanolamine dioctadecanoyl <-> H+ + ocdca + 2-Acyl-sn-glycero-3-phosphoethanolamine (n-C18:0)  (cytosol)
   Genes: peg.2790

88. Phospholipase A2 (phosphatidylethanolamine, n-C18:0) (periplasm), EC 3.1.1.4
   H2O + phosphatidylethanolamine dioctadecanoyl <-> 3 H+ + ocdca + L-2-Lysophosphatidylethanolamine  (cytosol)
   Genes: peg.2790

89. Lysophospholipase L2 (2-acylglycerophosphoglycerol, n-C18:0), EC 3.1.1.5
   H2O + 2-Acyl-sn-glycero-3-phosphoglycerol octadecanoyl <-> H+ + ocdca + Glycerophosphoglycerol  (cytosol)
   Genes: GAPFILLING

90. Phospholipase A2 (phosphatidylethanolamine, n-C18:1) (periplasm), EC 3.1.1.4
   H2O + phosphatidylethanolamine dioctadec-11-enoyl <-> H+ + L-2-Lysophosphatidylethanolamine + octadecenoate  (cytosol)
   Genes: peg.2790

91. Phospholipase A2 (phosphatidate, n-C18:1) (periplasm), EC 3.1.1.4
   H2O + 1,2-dioctadec-11-enoyl-sn-glycerol 3-phosphate <-> H+ + octadecenoate + 1-octadec-11-enoyl-sn-glycerol 3-phosphate  (cytosol)
   Genes: peg.2790

92. Phospholipase A2 (phosphatidylglycerol, n-C18:1) (periplasm), EC 3.1.1.4
   H2O + Phosphatidylglycerol dioctadec-11-enoyl <-> H+ + octadecenoate + 1-Acyl-sn-glycero-3-phosphoglycerol octadec-11-enoyl  (cytosol)
   Genes: peg.2790

93. fatty-acid--CoA ligase (octadecenoate), EC 6.2.1.3
   ATP + CoA + H+ + octadecenoate -> PPi + AMP + Octadecenoyl-CoA  (cytosol)
   Genes: (peg.1194) or (peg.2534) or (peg.2582) or (peg.2730) or (peg.3573) or (peg.4588)

94. Phospholipase A1 (phosphatidylglycerol, n-C18:1) (periplasm), EC 3.1.1.32
   H2O + Phosphatidylglycerol dioctadec-11-enoyl <-> H+ + octadecenoate + 2-Acyl-sn-glycero-3-phosphoglycerol octadec-11-enoyl  (cytosol)
   Genes: peg.2790

95. Phospholipase A1 (phosphatidylethanolamine, n-C18:1) (periplasm), EC 3.1.1.32
   H2O + phosphatidylethanolamine dioctadec-11-enoyl <-> H+ + octadecenoate + 2-Acyl-sn-glycero-3-phosphoethanolamine octadec-11-enoyl  (cytosol)
   Genes: peg.2790

96. Phospholipase A1 (phosphatidate, n-C18:1) (periplasm), EC 3.1.1.32
   H2O + 1,2-dioctadec-11-enoyl-sn-glycerol 3-phosphate <-> H+ + octadecenoate + 2-octadec-11-enoyl-sn-glycerol 3-phosphate  (cytosol)
   Genes: peg.2790

97. 5-methyl-3-oxo-hexanoyl-ACP:NADP+ oxidoreductase, EC 1.1.1.0
   NADPH + H+ + 5-methyl-3-oxo-hexanoyl-ACP <-> NADP + 5-methyl-3-hydroxy-hexanoyl-ACP  (cytosol)
   Genes: (peg.3014) or (peg.3109)

98. 5-methyl-3-hydroxy-hexanoyl-ACP hydro-lyase, EC 4.2.1.0
   5-methyl-3-hydroxy-hexanoyl-ACP <-> H2O + 5-methyl-trans-hex-2-enoyl-ACP  (cytosol)
   Genes: peg.3429

99. 5-methyl-trans-hex-2-enoyl-ACP:NAD+ oxidoreductase (A-specific), EC 1.3.1.0
   NADH + H+ + 5-methyl-trans-hex-2-enoyl-ACP -> NAD + 5-methyl-hexanoyl-ACP  (cytosol)
   Genes: peg.3822

100. 5-methyl-hexanoyl-ACP:malonyl-[acyl-carrier-protein] C-acyltransferase (decarboxylating), EC 2.3.1.0
   H+ + Malonyl-acyl-carrierprotein- + 5-methyl-hexanoyl-ACP -> CO2 + ACP + 7-methyl-3-oxo-octanoyl-ACP  (cytosol)
   Genes: peg.3107 and peg.3111

101. 7-methyl-3-oxo-octanoyl-ACP:NADP+ oxidoreductase, EC 1.1.1.0
   NADPH + H+ + 7-methyl-3-oxo-octanoyl-ACP <-> NADP + 7-methyl-3-hydroxy-octanoyl-ACP  (cytosol)
   Genes: (peg.3014) or (peg.3109)

102. 7-methyl-3-hydroxy-octanoyl-ACP hydro-lyase, EC 4.2.1.0
   7-methyl-3-hydroxy-octanoyl-ACP <-> H2O + 7-methyl-trans-oct-2-enoyl-ACP  (cytosol)
   Genes: peg.3429

103. 7-methyl-trans-oct-2-enoyl-ACP:NAD+ oxidoreductase (A-specific), EC 1.3.1.0
   NADH + H+ + 7-methyl-trans-oct-2-enoyl-ACP -> NAD + 7-methyl-octanoyl-ACP  (cytosol)
   Genes: peg.3822

104. 7-methyl-octanoyl-ACP:malonyl-[acyl-carrier-protein] C-acyltransferase (decarboxylating), EC 2.3.1.0
   H+ + Malonyl-acyl-carrierprotein- + 7-methyl-octanoyl-ACP -> CO2 + ACP + 9-methyl-3-oxo-decanoyl-ACP  (cytosol)
   Genes: peg.3107 and peg.3111

105. 9-methyl-3-oxo-decanoyl-ACP:NADP+ oxidoreductase, EC 1.1.1.0
   NADPH + H+ + 9-methyl-3-oxo-decanoyl-ACP <-> NADP + 9-methyl-3-hydroxy-decanoyl-ACP  (cytosol)
   Genes: (peg.3014) or (peg.3109)

106. 9-methyl-3-hydroxy-decanoyl-ACP hydro-lyase, EC 4.2.1.0
   9-methyl-3-hydroxy-decanoyl-ACP <-> H2O + 9-methyl-trans-dec-2-enoyl-ACP  (cytosol)
   Genes: peg.3429

107. 9-methyl-trans-dec-2-enoyl-ACP:NAD+ oxidoreductase (A-specific), EC 1.3.1.0
   NADH + H+ + 9-methyl-trans-dec-2-enoyl-ACP -> NAD + 9-methyl-decanoyl-ACP  (cytosol)
   Genes: peg.3822

108. 9-methyl-decanoyl-ACP:malonyl-[acyl-carrier-protein] C-acyltransferase (decarboxylating), EC 2.3.1.0
   H+ + Malonyl-acyl-carrierprotein- + 9-methyl-decanoyl-ACP -> CO2 + ACP + 11-methyl-3-oxo-dodecanoyl-ACP  (cytosol)
   Genes: peg.3107 and peg.3111

109. 11-methyl-3-oxo-dodecanoyl-ACP:NADP+ oxidoreductase, EC 1.1.1.0
   NADPH + H+ + 11-methyl-3-oxo-dodecanoyl-ACP <-> NADP + 11-methyl-3-hydroxy-dodecanoyl-ACP  (cytosol)
   Genes: (peg.3014) or (peg.3109)

110. 11-methyl-3-hydroxy-dodecanoyl-ACP hydro-lyase, EC 4.2.1.0
   11-methyl-3-hydroxy-dodecanoyl-ACP <-> H2O + 11-methyl-trans-dodec-2-enoyl-ACP  (cytosol)
   Genes: peg.3429

111. 11-methyl-trans-dodec-2-enoyl-ACP:NAD+ oxidoreductase (A-specific), EC 1.3.1.0
   NADH + H+ + 11-methyl-trans-dodec-2-enoyl-ACP -> NAD + 11-methyl-dodecanoyl-ACP  (cytosol)
   Genes: peg.3822

112. 11-methyl-dodecanoyl-ACP:malonyl-[acyl-carrier-protein] C-acyltransferase (decarboxylating), EC 2.3.1.0
   H+ + Malonyl-acyl-carrierprotein- + 11-methyl-dodecanoyl-ACP -> CO2 + ACP + 13-methyl-3-oxo-tetra-decanoyl-ACP  (cytosol)
   Genes: peg.3107 and peg.3111

113. 13-methyl-3-oxo-tetra-decanoyl-ACP:NADP+ oxidoreductase, EC 1.1.1.0
   NADPH + H+ + 13-methyl-3-oxo-tetra-decanoyl-ACP <-> NADP + 13-methyl-3-hydroxy-tetra-decanoyl-ACP  (cytosol)
   Genes: (peg.3014) or (peg.3109)

114. 13-methyl-3-hydroxy-tetra-decanoyl-ACP hydro-lyase, EC 4.2.1.0
   13-methyl-3-hydroxy-tetra-decanoyl-ACP <-> H2O + 13-methyl-trans-tetra-dec-2-enoyl-ACP  (cytosol)
   Genes: peg.3429

115. 13-methyl-trans-tetra-dec-2-enoyl-ACP:NAD+ oxidoreductase (A-specific), EC 1.3.1.0
   NADH + H+ + 13-methyl-trans-tetra-dec-2-enoyl-ACP -> NAD + 13-methyl-tetra-decanoyl-ACP  (cytosol)
   Genes: peg.3822

116. 13-methyl-tetra-decanoyl-ACP:malonyl-[acyl-carrier-protein] C-acyltransferase (decarboxylating), EC 2.3.1.0
   H+ + Malonyl-acyl-carrierprotein- + 13-methyl-tetra-decanoyl-ACP -> CO2 + ACP + 15-methyl-3-oxo-hexa-decanoyl-ACP  (cytosol)
   Genes: peg.3107 and peg.3111

117. 15-methyl-3-oxo-hexa-decanoyl-ACP:NADP+ oxidoreductase, EC 1.1.1.0
   NADPH + H+ + 15-methyl-3-oxo-hexa-decanoyl-ACP <-> NADP + 15-methyl-3-hydroxy-hexa-decanoyl-ACP  (cytosol)
   Genes: (peg.3014) or (peg.3109)

118. 15-methyl-3-hydroxy-hexa-decanoyl-ACP hydro-lyase, EC 4.2.1.0
   15-methyl-3-hydroxy-hexa-decanoyl-ACP <-> H2O + 15-methyl-trans-hexa-dec-2-enoyl-ACP  (cytosol)
   Genes: peg.3429

119. 15-methyl-trans-hexa-dec-2-enoyl-ACP:NAD+ oxidoreductase (A-specific), EC 1.3.1.0
   NADH + H+ + 15-methyl-trans-hexa-dec-2-enoyl-ACP -> NAD + 15-methyl-hexa-decanoyl-ACP  (cytosol)
   Genes: peg.3822

120. 4-methyl-3-oxo-hexanoyl-ACP:NADP+ oxidoreductase, EC 1.1.1.0
   NADPH + H+ + 4-methyl-3-oxo-hexanoyl-ACP <-> NADP + 4-methyl-3-hydroxy-hexanoyl-ACP  (cytosol)
   Genes: (peg.3014) or (peg.3109)

121. 4-methyl-3-hydroxy-hexanoyl-ACP hydro-lyase, EC 4.2.1.0
   4-methyl-3-hydroxy-hexanoyl-ACP <-> H2O + 4-methyl-trans-hex-2-enoyl-ACP  (cytosol)
   Genes: peg.3429

122. 4-methyl-trans-hex-2-enoyl-ACP:NAD+ oxidoreductase (A-specific), EC 1.3.1.0
   NADH + H+ + 4-methyl-trans-hex-2-enoyl-ACP -> NAD + 4-methyl-hexanoyl-ACP  (cytosol)
   Genes: peg.3822

123. 4-methyl-hexanoyl-ACP:malonyl-[acyl-carrier-protein] C-acyltransferase (decarboxylating), EC 2.3.1.0
   H+ + Malonyl-acyl-carrierprotein- + 4-methyl-hexanoyl-ACP -> CO2 + ACP + 6-methyl-3-oxo-octanoyl-ACP  (cytosol)
   Genes: peg.3107 and peg.3111

124. 6-methyl-3-oxo-octanoyl-ACP:NADP+ oxidoreductase, EC 1.1.1.0
   NADPH + H+ + 6-methyl-3-oxo-octanoyl-ACP <-> NADP + 6-methyl-3-hydroxy-octanoyl-ACP  (cytosol)
   Genes: (peg.3014) or (peg.3109)

125. 6-methyl-3-hydroxy-octanoyl-ACP hydro-lyase, EC 4.2.1.0
   6-methyl-3-hydroxy-octanoyl-ACP <-> H2O + 6-methyl-trans-oct-2-enoyl-ACP  (cytosol)
   Genes: peg.3429

126. 6-methyl-trans-oct-2-enoyl-ACP:NAD+ oxidoreductase (A-specific), EC 1.3.1.0
   NADH + H+ + 6-methyl-trans-oct-2-enoyl-ACP -> NAD + 6-methyl-octanoyl-ACP  (cytosol)
   Genes: peg.3822

127. 6-methyl-octanoyl-ACP:malonyl-[acyl-carrier-protein] C-acyltransferase (decarboxylating), EC 2.3.1.0
   H+ + Malonyl-acyl-carrierprotein- + 6-methyl-octanoyl-ACP -> CO2 + ACP + 8-methyl-3-oxo-decanoyl-ACP  (cytosol)
   Genes: peg.3107 and peg.3111

128. 8-methyl-3-oxo-decanoyl-ACP:NADP+ oxidoreductase, EC 1.1.1.0
   NADPH + H+ + 8-methyl-3-oxo-decanoyl-ACP <-> NADP + 8-methyl-3-hydroxy-decanoyl-ACP  (cytosol)
   Genes: (peg.3014) or (peg.3109)

129. 8-methyl-3-hydroxy-decanoyl-ACP hydro-lyase, EC 4.2.1.0
   8-methyl-3-hydroxy-decanoyl-ACP <-> H2O + 8-methyl-trans-dec-2-enoyl-ACP  (cytosol)
   Genes: peg.3429

130. 8-methyl-trans-dec-2-enoyl-ACP:NAD+ oxidoreductase (A-specific), EC 1.3.1.0
   NADH + H+ + 8-methyl-trans-dec-2-enoyl-ACP -> NAD + 8-methyl-decanoyl-ACP  (cytosol)
   Genes: peg.3822

131. 8-methyl-decanoyl-ACP:malonyl-[acyl-carrier-protein] C-acyltransferase (decarboxylating), EC 2.3.1.0
   H+ + Malonyl-acyl-carrierprotein- + 8-methyl-decanoyl-ACP -> CO2 + ACP + 10-methyl-3-oxo-dodecanoyl-ACP  (cytosol)
   Genes: peg.3107 and peg.3111

132. 10-methyl-3-oxo-dodecanoyl-ACP:NADP+ oxidoreductase, EC 1.1.1.0
   NADPH + H+ + 10-methyl-3-oxo-dodecanoyl-ACP <-> NADP + 10-methyl-3-hydroxy-dodecanoyl-ACP  (cytosol)
   Genes: (peg.3014) or (peg.3109)

133. 10-methyl-3-hydroxy-dodecanoyl-ACP hydro-lyase, EC 4.2.1.0
   10-methyl-3-hydroxy-dodecanoyl-ACP <-> H2O + 10-methyl-trans-dodec-2-enoyl-ACP  (cytosol)
   Genes: peg.3429

134. 10-methyl-trans-dodec-2-enoyl-ACP:NAD+ oxidoreductase (A-specific), EC 1.3.1.0
   NADH + H+ + 10-methyl-trans-dodec-2-enoyl-ACP -> NAD + 10-methyl-dodecanoyl-ACP  (cytosol)
   Genes: peg.3822

135. 10-methyl-dodecanoyl-ACP:malonyl-[acyl-carrier-protein] C-acyltransferase (decarboxylating), EC 2.3.1.0
   H+ + Malonyl-acyl-carrierprotein- + 10-methyl-dodecanoyl-ACP -> CO2 + ACP + 12-methyl-3-oxo-tetra-decanoyl-ACP  (cytosol)
   Genes: peg.3107 and peg.3111

136. 12-methyl-3-oxo-tetra-decanoyl-ACP:NADP+ oxidoreductase, EC 1.1.1.0
   NADPH + H+ + 12-methyl-3-oxo-tetra-decanoyl-ACP <-> NADP + 12-methyl-3-hydroxy-tetra-decanoyl-ACP  (cytosol)
   Genes: (peg.3014) or (peg.3109)

137. 12-methyl-3-hydroxy-tetra-decanoyl-ACP hydro-lyase, EC 4.2.1.0
   12-methyl-3-hydroxy-tetra-decanoyl-ACP <-> H2O + 12-methyl-trans-tetra-dec-2-enoyl-ACP  (cytosol)
   Genes: peg.3429

138. 12-methyl-trans-tetra-dec-2-enoyl-ACP:NAD+ oxidoreductase (A-specific), EC 1.3.1.0
   NADH + H+ + 12-methyl-trans-tetra-dec-2-enoyl-ACP -> NAD + 12-methyl-tetra-decanoyl-ACP  (cytosol)
   Genes: peg.3822

139. 12-methyl-tetra-decanoyl-ACP:malonyl-[acyl-carrier-protein] C-acyltransferase (decarboxylating), EC 2.3.1.0
   H+ + Malonyl-acyl-carrierprotein- + 12-methyl-tetra-decanoyl-ACP -> CO2 + ACP + 14-methyl-3-oxo-hexa-decanoyl-ACP  (cytosol)
   Genes: peg.3107 and peg.3111

140. 14-methyl-3-oxo-hexa-decanoyl-ACP:NADP+ oxidoreductase, EC 1.1.1.0
   NADPH + H+ + 14-methyl-3-oxo-hexa-decanoyl-ACP <-> NADP + 14-methyl-3-hydroxy-hexa-decanoyl-ACP  (cytosol)
   Genes: (peg.3014) or (peg.3109)

141. 14-methyl-3-hydroxy-hexa-decanoyl-ACP hydro-lyase, EC 4.2.1.0
   14-methyl-3-hydroxy-hexa-decanoyl-ACP <-> H2O + 14-methyl-trans-hexa-dec-2-enoyl-ACP  (cytosol)
   Genes: peg.3429

142. 14-methyl-trans-hexa-dec-2-enoyl-ACP:NAD+ oxidoreductase (A-specific), EC 1.3.1.0
   NADH + H+ + 14-methyl-trans-hexa-dec-2-enoyl-ACP -> NAD + 14-methyl-hexa-decanoyl-ACP  (cytosol)
   Genes: peg.3822

143. 4-methyl-3-oxo-pentanoyl-ACP:NADP+ oxidoreductase, EC 1.1.1.0
   NADPH + H+ + 4-methyl-3-oxo-pentanoyl-ACP <-> NADP + 4-methyl-3-hydroxy-pentanoyl-ACP  (cytosol)
   Genes: (peg.3014) or (peg.3109)

144. 4-methyl-3-hydroxy-pentanoyl-ACP hydro-lyase, EC 4.2.1.0
   4-methyl-3-hydroxy-pentanoyl-ACP <-> H2O + 4-methyl-trans-pent-2-enoyl-ACP  (cytosol)
   Genes: peg.3429

145. 4-methyl-trans-pent-2-enoyl-ACP:NAD+ oxidoreductase (A-specific), EC 1.3.1.0
   NADH + H+ + 4-methyl-trans-pent-2-enoyl-ACP -> NAD + 4-methyl-pentanoyl-ACP  (cytosol)
   Genes: peg.3822

146. 4-methyl-pentanoyl-ACP:malonyl-[acyl-carrier-protein] C-acyltransferase (decarboxylating), EC 2.3.1.0
   H+ + Malonyl-acyl-carrierprotein- + 4-methyl-pentanoyl-ACP -> CO2 + ACP + 6-methyl-3-oxo-heptanoyl-ACP  (cytosol)
   Genes: peg.3107 and peg.3111

147. 6-methyl-3-oxo-heptanoyl-ACP:NADP+ oxidoreductase, EC 1.1.1.0
   NADPH + H+ + 6-methyl-3-oxo-heptanoyl-ACP <-> NADP + 6-methyl-3-hydroxy-heptanoyl-ACP  (cytosol)
   Genes: (peg.3014) or (peg.3109)

148. 6-methyl-3-hydroxy-heptanoyl-ACP hydro-lyase, EC 4.2.1.0
   6-methyl-3-hydroxy-heptanoyl-ACP <-> H2O + 6-methyl-trans-hept-2-enoyl-ACP  (cytosol)
   Genes: peg.3429

149. 6-methyl-trans-hept-2-enoyl-ACP:NAD+ oxidoreductase (A-specific), EC 1.3.1.0
   NADH + H+ + 6-methyl-trans-hept-2-enoyl-ACP -> NAD + 6-methyl-heptanoyl-ACP  (cytosol)
   Genes: peg.3822

150. 6-methyl-heptanoyl-ACP:malonyl-[acyl-carrier-protein] C-acyltransferase (decarboxylating), EC 2.3.1.0
   H+ + Malonyl-acyl-carrierprotein- + 6-methyl-heptanoyl-ACP -> CO2 + ACP + 8-methyl-3-oxo-nonanoyl-ACP  (cytosol)
   Genes: peg.3107 and peg.3111

151. 8-methyl-3-oxo-nonanoyl-ACP:NADP+ oxidoreductase, EC 1.1.1.0
   NADPH + H+ + 8-methyl-3-oxo-nonanoyl-ACP <-> NADP + 8-methyl-3-hydroxy-nonanoyl-ACP  (cytosol)
   Genes: (peg.3014) or (peg.3109)

152. 8-methyl-3-hydroxy-nonanoyl-ACP hydro-lyase, EC 4.2.1.0
   8-methyl-3-hydroxy-nonanoyl-ACP <-> H2O + 8-methyl-trans-non-2-enoyl-ACP  (cytosol)
   Genes: peg.3429

153. 8-methyl-trans-non-2-enoyl-ACP:NAD+ oxidoreductase (A-specific), EC 1.3.1.0
   NADH + H+ + 8-methyl-trans-non-2-enoyl-ACP -> NAD + 8-methyl-nonanoyl-ACP  (cytosol)
   Genes: peg.3822

154. 8-methyl-nonanoyl-ACP:malonyl-[acyl-carrier-protein] C-acyltransferase (decarboxylating), EC 2.3.1.0
   H+ + Malonyl-acyl-carrierprotein- + 8-methyl-nonanoyl-ACP -> CO2 + ACP + 10-methyl-3-oxo-undecanoyl-ACP  (cytosol)
   Genes: peg.3107 and peg.3111

155. 10-methyl-3-oxo-undecanoyl-ACP:NADP+ oxidoreductase, EC 1.1.1.0
   NADPH + H+ + 10-methyl-3-oxo-undecanoyl-ACP <-> NADP + 10-methyl-3-hydroxy-undecanoyl-ACP  (cytosol)
   Genes: (peg.3014) or (peg.3109)

156. 10-methyl-3-hydroxy-undecanoyl-ACP hydro-lyase, EC 4.2.1.0
   10-methyl-3-hydroxy-undecanoyl-ACP <-> H2O + 10-methyl-trans-undec-2-enoyl-ACP  (cytosol)
   Genes: peg.3429

157. 10-methyl-trans-undec-2-enoyl-ACP:NAD+ oxidoreductase (A-specific), EC 1.3.1.0
   NADH + H+ + 10-methyl-trans-undec-2-enoyl-ACP -> NAD + 10-methyl-undecanoyl-ACP  (cytosol)
   Genes: peg.3822

158. 10-methyl-undecanoyl-ACP:malonyl-[acyl-carrier-protein] C-acyltransferase (decarboxylating), EC 2.3.1.0
   H+ + Malonyl-acyl-carrierprotein- + 10-methyl-undecanoyl-ACP -> CO2 + ACP + 12-methyl-3-oxo-tridecanoyl-ACP  (cytosol)
   Genes: peg.3107 and peg.3111

159. 12-methyl-3-oxo-tridecanoyl-ACP:NADP+ oxidoreductase, EC 1.1.1.0
   NADPH + H+ + 12-methyl-3-oxo-tridecanoyl-ACP <-> NADP + 12-methyl-3-hydroxy-tridecanoyl-ACP  (cytosol)
   Genes: (peg.3014) or (peg.3109)

160. 12-methyl-3-hydroxy-tridecanoyl-ACP hydro-lyase, EC 4.2.1.0
   12-methyl-3-hydroxy-tridecanoyl-ACP <-> H2O + 12-methyl-trans-tridec-2-enoyl-ACP  (cytosol)
   Genes: peg.3429

161. 12-methyl-trans-tridec-2-enoyl-ACP:NAD+ oxidoreductase (A-specific), EC 1.3.1.0
   NADH + H+ + 12-methyl-trans-tridec-2-enoyl-ACP -> NAD + 12-methyl-tridecanoyl-ACP  (cytosol)
   Genes: peg.3822

162. 12-methyl-tridecanoyl-ACP:malonyl-[acyl-carrier-protein] C-acyltransferase (decarboxylating), EC 2.3.1.0
   H+ + Malonyl-acyl-carrierprotein- + 12-methyl-tridecanoyl-ACP -> CO2 + ACP + 14-methyl-3-oxo-pentadecanoyl-ACP  (cytosol)
   Genes: peg.3107 and peg.3111

163. 14-methyl-3-oxo-pentadecanoyl-ACP:NADP+ oxidoreductase, EC 1.1.1.0
   NADPH + H+ + 14-methyl-3-oxo-pentadecanoyl-ACP <-> NADP + 14-methyl-3-hydroxy-pentadecanoyl-ACP  (cytosol)
   Genes: (peg.3014) or (peg.3109)

164. 14-methyl-3-hydroxy-pentadecanoyl-ACP hydro-lyase, EC 4.2.1.0
   14-methyl-3-hydroxy-pentadecanoyl-ACP <-> H2O + 14-methyl-trans-pentadec-2-enoyl-ACP  (cytosol)
   Genes: peg.3429

165. 14-methyl-trans-pentadec-2-enoyl-ACP:NAD+ oxidoreductase (A-specific), EC 1.3.1.0
   NADH + H+ + 14-methyl-trans-pentadec-2-enoyl-ACP -> NAD + 14-methyl-pentadecanoyl-ACP  (cytosol)
   Genes: peg.3822

166. Phospholipase A2 (phosphatidate, n-C14:1) (periplasm), EC 3.1.1.4
   H2O + 1,2-ditetradec-7-enoyl-sn-glycerol 3-phosphate <-> H+ + tetradecenoate + 1-tetradec-7-enoyl-sn-glycerol 3-phosphate  (cytosol)
   Genes: peg.2790

167. Phospholipase A1 (phosphatidylglycerol, n-C14:1) (periplasm), EC 3.1.1.32
   H2O + Phosphatidylglycerol ditetradec-7-enoyl <-> H+ + tetradecenoate + 2-Acyl-sn-glycero-3-phosphoglycerol tetradec-7-enoyl  (cytosol)
   Genes: peg.2790